Glyoxylate and dicarboxylate metabolism in Streptococcus mutans
Subsystem of 1309.182 (emmamglass/ProbioticsAndWomensHealth), a genome-scale metabolic model of Streptococcus mutans. It holds 5 reactions and 10 genes.
The model file names no subsystems; reactions are grouped by the subsystem or pathway that their identifiers have in BiGG, VMH, KEGG or MetaCyc, so a group may be only a fragment of its pathway.
The model names genes by KEGG entries, such as smul:SMUL_2631. These are probably homologs, not this organism's own genes.

- 2-Phosphoglycolate + H2O → Glycolate + Phosphate in the cytosol. Phosphoglycolate Phosphatase, Glyoxysomal (EC 3.1.3.18), encoded by smul:SMUL_2631 or smj:SMULJ23_0800 or stc:str0217 or tdf:H9L22_16180.
- H2O + 10-Formyltetrahydrofolate ⇌ Formate + H+ + Tetrahydrofolate in the cytosol. Formyltetrahydrofolate Hydrolase (EC 3.5.1.10), encoded by hdl:HALDL1_14705 or fll:EI427_07320.
- NAD + Glycine + Tetrahydrofolate ⇌ 5-10-Methylenetetrahydrofolate + NADH + CO2 + NH3 in the cytosol. Aminomethyltransferase (EC 1.4.4.2, 1.8.1.4, 2.1.2.10), encoded by smu:SMU_130 or smu:SMU_1424.
- Ethylmalonyl-CoA ⇌ (2R)-ethylmalonyl-CoA in the cytosol. (2S)-ethylmalonyl-CoA epimerase (EC 5.1.99.1), encoded by atm:ANT_02700.
- Oxalate + H+ → CO2 + Formate in the cytosol. Oxalate Decarboxylase (EC 4.1.1.2), encoded by smu:SMU_139.

Genes: smul:SMUL_2631, smj:SMULJ23_0800, stc:str0217, tdf:H9L22_16180, smu:SMU_130, smu:SMU_1424, hdl:HALDL1_14705, fll:EI427_07320, atm:ANT_02700, smu:SMU_139